heme b biosynthesis I (aerobic) in an organism or community that the file does not name
Subsystem of output_orthofinder_from_HS (PaulineGHG/aucomana), a genome-scale metabolic model of an organism or community that the file does not name. It holds 4 reactions and 5 genes.

- protoheme + 2 H+ <-> protoporphyrin IX + Fe2+ in the cytosol. ferrochelatase, encoded by EC042_0513.
- uroporphyrinogen-III + 4 H+ -> coproporphyrinogen III + 4 CO2 in the cytosol. uroporphyrinogen decarboxylase, encoded by EC042_4364.
- coproporphyrinogen III + 2 H+ + dioxygen -> protoporphyrinogen IX + 2 CO2 + 2 H2O in the cytosol. coproporphyrinogen III oxidase, aerobic, encoded by EC042_2644.
- protoporphyrinogen IX + 3 dioxygen -> protoporphyrin IX + 3 hydrogen peroxide in the cytosol. protoporphyrinogen oxidase, encoded by (EC042_4177) or (EC042_4228).